EMBL GEMs Terriglobus roseus DSM 18391: Pentose phosphate pathway
Organism: Terriglobus roseus DSM 18391
12 reactions and 15 genes.
The model file names no subsystems; reactions are grouped by the subsystem or pathway that their identifiers have in BiGG, VMH, KEGG or MetaCyc, so a group may be only a fragment of its pathway.

1. 2-dehydro-3-deoxy-phosphogluconate aldolase, EC 4.1.2.55
   2-Dehydro-3-deoxy-D-gluconate 6-phosphate -> Glyceraldehyde 3-phosphate + Pyruvate  (cytosol)
   Genes: WP_014787722.1

2. Transaldolase, EC 2.2.1.2
   Glyceraldehyde 3-phosphate + Sedoheptulose 7-phosphate <-> D-Erythrose 4-phosphate + D-Fructose 6-phosphate  (cytosol)
   Genes: WP_014787647.1

3. Sedoheptulose 1,7-bisphosphate D-glyceraldehyde-3-phosphate-lyase, EC 4.1.2.13
   Sedoheptulose 1,7-bisphosphate <-> Dihydroxyacetone phosphate + D-Erythrose 4-phosphate  (cytosol)

4. Transketolase, EC 2.2.1.1
   D-Erythrose 4-phosphate + D-Xylulose 5-phosphate <-> D-Fructose 6-phosphate + Glyceraldehyde 3-phosphate  (cytosol)
   Genes: WP_014784885.1

5. Transketolase, EC 2.2.1.1
   Alpha-D-Ribose 5-phosphate + D-Xylulose 5-phosphate <-> Glyceraldehyde 3-phosphate + Sedoheptulose 7-phosphate  (cytosol)
   Genes: WP_014784885.1

6. Beta-D-Glucose-6-phosphate NADP+ 1-oxoreductase, EC 1.1.1.49
   NADP+ + Beta D glucose 6 phosphate -> 6-phospho-D-glucono-1,5-lactone + H+ + NADPH  (cytosol)
   Genes: WP_014784888.1

7. Glucose 6-phosphate dehydrogenase, EC 1.1.1.49
   D-Glucose 6-phosphate + NADP+ <-> 6-phospho-D-glucono-1,5-lactone + H+ + NADPH  (cytosol)
   Genes: WP_014784888.1 or WP_014784910.1

8. 6-phosphogluconolactonase, EC 3.1.1.31
   6-phospho-D-glucono-1,5-lactone + H2O -> 6-Phospho-D-gluconate + H+  (cytosol)
   Genes: WP_014784162.1 or WP_014784164.1 or WP_014784889.1 or WP_014785862.1 or WP_041592390.1

9. Phosphogluconate dehydrogenase, EC 1.1.1.44
   6-Phospho-D-gluconate + NADP+ -> CO2 + NADPH + D-Ribulose 5-phosphate  (cytosol)
   Genes: WP_014784887.1 or WP_014787554.1

10. Ribulose 5-phosphate 3-epimerase, EC 5.1.3.1
   D-Ribulose 5-phosphate <-> D-Xylulose 5-phosphate  (cytosol)
   Genes: WP_014786747.1

11. Ribose-5-phosphate isomerase, EC 5.3.1.6
   Alpha-D-Ribose 5-phosphate <-> D-Ribulose 5-phosphate  (cytosol)
   Genes: WP_014783955.1

12. Sedoheptulose-bisphosphatase, EC 3.1.3.37
   H2O + Sedoheptulose 1,7-bisphosphate -> Phosphate + Sedoheptulose 7-phosphate  (cytosol)
   Genes: WP_014784659.1